fatty acid beta-oxidation II (peroxisome) in Neisseria gonorrhoeae TCDC-NG08107
Subsystem of 940296.3 (emmamglass/PATHGENN), a genome-scale metabolic model of Neisseria gonorrhoeae TCDC-NG08107. It holds 3 reactions and 2 genes.
The model file names no subsystems; reactions are grouped by the subsystem or pathway that their identifiers have in BiGG, VMH, KEGG or MetaCyc, so a group may be only a fragment of its pathway.
Identifiers like fnu:FN1424 are KEGG genes, often of other species, which seem to stand in for this genome's matching genes.

1. Acyl-Coa Oxidase, EC 1.3.3.6
   O2 + Hexanoyl-CoA → H2O2 + (2E)-Hexenoyl-CoA  (cytosol)
   Genes: fnu:FN1424 or sphz:E3D81_05400

2. Acyl-Coa Oxidase, EC 1.3.3.6
   Myristoyl-CoA + O2 → (2E)-Tetradecenoyl-CoA + H2O2  (cytosol)
   Genes: sphz:E3D81_05400

3. Acyl-Coa Oxidase, EC 1.3.3.6
   O2 + Palmitoyl-CoA → (2E)-Hexadecenoyl-CoA + H2O2  (cytosol)
   Genes: sphz:E3D81_05400

Genes: fnu:FN1424, sphz:E3D81_05400